# RNA polymerase - Natrarchaeobaculum sulfurireducens AArc1
KEGG pathway nan03020
Organism: Natrarchaeobaculum sulfurireducens AArc1 (Prokaryotes > Archaea > Methanobacteriota > Natrarchaeobaculum)
Projected from a reference pathway through KEGG orthologs, so not all of it need apply to this organism.
Class: Genetic Information Processing > Transcription

Genes
  AArc1_3286: DNA-directed RNA polymerase subunit B [K03044; EC 2.7.7.6]
  AArc1_3285: DNA-directed RNA polymerase subunit B [K03045; EC 2.7.7.6]
  AArc1_3287: DNA-directed RNA polymerase subunit A' [K03041; EC 2.7.7.6]
  AArc1_3288: DNA-directed RNA polymerase subunit A'' [K03042; EC 2.7.7.6]
  AArc1_1609: DNA-directed RNA polymerase subunit D [K03047; EC 2.7.7.6]
  AArc1_1796: DNA-directed RNA polymerase, subunit L [K03056; EC 2.7.7.6]
  AArc1_0256: DNA-directed RNA polymerase, subunit E'/Rpb7 [K03049; EC 2.7.7.6]
  AArc1_1016: DNA-directed RNA polymerase, subunit Rpo4/RpoF [K03051; EC 2.7.7.6]
  AArc1_3284: DNA-directed RNA polymerase subunit H [K03053; EC 2.7.7.6]
  AArc1_1615: DNA-directed RNA polymerase subunit K [K03055; EC 2.7.7.6]
  AArc1_1614: DNA-directed RNA polymerase, subunit N [K03058; EC 2.7.7.6]
  AArc1_2731: hypothetical protein [K03059; EC 2.7.7.6]
